One subsystem of panAcinetobacter_johnsonii (opencobra/cobratoolbox), a genome-scale metabolic model of an organism or community that the file does not name: 15 reactions and 12 genes.

1. 8-amino-7-oxononanoate synthase, EC 2.3.1.47
   L-alanine + H+ + Pimeloyl-CoA <-> 8-Amino-7-oxononanoate + CO2 + CoA  (cytosol)
   Genes: g.2448.peg.690

2. adenosylmethionine-8-amino-7-oxononanoate transaminase, EC 2.6.1.62
   8-Amino-7-oxononanoate + S-Adenosyl-L-methionine <-> S-Adenosyl-4-methylthio-2-oxobutanoate + 7,8-Diaminononanoate  (cytosol)
   Genes: 575586.4.peg.1531

3. dethiobiotin synthase, EC 6.3.3.3
   ATP + CO2 + 7,8-Diaminononanoate -> ADP + Dethiobiotin + 3 H+ + phosphate  (cytosol)
   Genes: 575586.4.peg.1534

4. Biotin synthase, EC 2.8.1.6
   S-Adenosyl-L-methionine + Dethiobiotin + Sulfur -> Biotin + 5-Deoxyadenosine + H+ + L-methionine  (cytosol)
   Genes: 575586.4.peg.1313 or 575586.4.peg.2101

5. 8-amino-7-oxononanoate synthase (pimeloyl-ACP), EC 2.3.1.47
   L-alanine + H+ + Pimeloyl-ACP <-> 8-Amino-7-oxononanoate + acyl carrier protein + CO2  (cytosol)
   Genes: 575586.4.peg.1532

6. biotin-carboxyl-carrier-protein:carbon-dioxide ligase (ADP-forming)
   Holocarboxylase (biotin covalent bound to Lys residue of apoC) + ATP + Bicarbonate -> ADP + Carboxybiotin-carboxyl-carrier protein + H+ + phosphate  (cytosol)
   Genes: (g.2448.peg.2954 or g.2448.peg.3189) and unknown gene and (g.2448.peg.2954 or g.2448.peg.3067) and g.2448.peg.938

7. Malonyl-CoA condensation catalyzed by FabH
   H+ + Malonyl-[acyl-carrier protein] + Malonyl-CoA methyl ester -> 3-ketoglutaryl-ACP methyl ester + CO2 + CoA  (cytosol)
   Genes: 575586.4.peg.1533

8. 3-ketoacyl-ACP-reductase (FabG)
   3-ketoglutaryl-ACP methyl ester + H+ + NADPH -> 3-hydroxyglutaryl-ACP methyl ester + NADP+  (cytosol)
   Genes: 575586.4.peg.1533

9. 3-hydroxyacyl-ACP-dehydratase (FabZ)
   3-hydroxyglutaryl-ACP methyl ester -> Enoylglutaryl-ACP methyl ester + H2O  (cytosol)
   Genes: 575586.4.peg.1533

10. Enoyl-ACP-reductase (FabI)
   Enoylglutaryl-ACP methyl ester + H+ + NADPH -> Glutaryl-ACP methyl ester + NADP+  (cytosol)
   Genes: 575586.4.peg.1533

11. Glutaryl-ACP condensation catalyzed by FabB or FabF
   Glutaryl-ACP methyl ester + H+ + Malonyl-[acyl-carrier protein] -> 3-ketopimeloyl-ACP methyl ester + acyl carrier protein + CO2  (cytosol)
   Genes: 575586.4.peg.1533

12. 3-ketoacyl-ACP-reductase (FabG)
   3-ketopimeloyl-ACP methyl ester + H+ + NADPH -> 3-hydroxypimeloyl-ACP methyl ester + NADP+  (cytosol)
   Genes: 575586.4.peg.1533

13. 3-hydroxyacyl-ACP-dehydratase (FabZ)
   3-hydroxypimeloyl-ACP methyl ester -> Enoylpimeloyl-ACP methyl ester + H2O  (cytosol)
   Genes: 575586.4.peg.1533

14. Enoyl-ACP-reductase (FabI)
   Enoylpimeloyl-ACP methyl ester + H+ + NADPH -> NADP+ + Pimeloyl-ACP methyl ester  (cytosol)
   Genes: 575586.4.peg.1533

15. Cleavage of ester from pimeloyl-ACP methyl ester (BioH)
   H2O + Pimeloyl-ACP methyl ester -> H+ + methanol + Pimeloyl-ACP  (cytosol)
   Genes: 575586.4.peg.1530

Subsystem: Biotin metabolism